Cardiolipin Biosynthesis CL(16:0/14:0/22:6(4Z,7Z,10Z,13Z,16Z,19Z)/18:4(6Z,9Z,12Z,15Z)) (SMP0205847)

Organism: Homo sapiens
Category: Metabolite Pathway / Metabolic

Description
Cardiolipin (CL) is an important component of the inner mitochondrial membrane where it constitutes about 20% of the total lipid composition. It is essential for the optimal function of numerous enzymes that are involved in mitochondrial energy metabolism (Wikipedia). Cardiolipin biosynthesis occurs mainly in the mitochondria, but there also exists an alternative synthesis route for CDP-diacylglycerol that takes place in the endoplasmic reticulum. This second route may supplement this pathway. All membrane-localized enzymes are coloured dark green in the image. First, dihydroxyacetone phosphate (or glycerone phosphate) from glycolysis is used by the cytosolic enzyme glycerol-3-phosphate dehydrogenase [NAD(+)] to synthesize sn-glycerol 3-phosphate. Second, the mitochondrial outer membrane enzyme glycerol-3-phosphate acyltransferase esterifies an acyl-group to the sn-1 position of sn-glycerol 3-phosphate to form 1-acyl-sn-glycerol 3-phosphate (lysophosphatidic acid or LPA). Third, the enzyme 1-acyl-sn-glycerol-3-phosphate acyltransferase converts LPA into phosphatidic acid (PA or 1,2-diacyl-sn-glycerol 3-phosphate) by esterifying an acyl-group to the sn-2 position of the glycerol backbone. PA is then transferred to the inner mitochondrial membrane to continue cardiolipin synthesis. Fourth, magnesium-dependent phosphatidate cytidylyltransferase catalyzes the conversion of PA into CDP-diacylglycerol. Fifth, CDP-diacylglycerol--glycerol-3-phosphate 3-phosphatidyltransferase synthesizes phosphatidylglycerophosphate (PGP). Sixth, phosphatidylglycerophosphatase and protein-tyrosine phosphatase dephosphorylates PGP to form phosphatidylglycerol (PG). Last, cardiolipin synthase catalyzes the synthesis of cardiolipin by transferring a phosphatidyl group from a second CDP-diacylglycerol to PG. It requires a divalent metal cation cofactor.

Reactions among these elements
1. Dihydroxyacetone phosphate + NADH => Glycerol 3-phosphate + NAD; enzyme: Glycerol-3-phosphate dehydrogenase [NAD(+)], cytoplasmic (GPD1)

Proteins
Glycerol-3-phosphate dehydrogenase [NAD(+)], cytoplasmic (GPD1, P21695); 1-Acyl-sn-glycerol-3-phosphate acyltransferase epsilon (AGPAT5, Q9NUQ2); Phosphatidate cytidylyltransferase 2 (CDS2, O95674); CDP-diacylglycerol--glycerol-3-phosphate 3-phosphatidyltransferase, mitochondrial (PGS1, Q32NB8); Phosphatidylglycerophosphatase and protein-tyrosine phosphatase 1 (PTPMT1, Q8WUK0); Cardiolipin synthase (CRLS1, Q9UJA2); Glycerol-3-phosphate acyltransferase

Genes in the diagram
GPAM

Metabolites
CDP-DG(16:0/14:0); Coenzyme A; Cytidine monophosphate; Cytidine triphosphate; Dihydroxyacetone phosphate; Glycerol 3-phosphate; Hydrogen Ion; LysoPA(16:0/0:0); NAD; NADH; PA(16:0/14:0); PG(16:0/16:0); PGP(16:0/14:0); Phosphate; Pyrophosphate; Tetradecanoyl-CoA ; Water

References
PMID 16678169, PMID 21173190, PMID 22409430, PMID 16460752, PMID 24549054, PMID 7772607, PMID 14702039, PMID 17974005